One subsystem of Path2Models BMID000000140277, a genome-scale metabolic model of Streptomyces violaceusniger Tu 4113: 11 reactions and 16 genes.
The model assigns no subsystems; reactions are grouped by the KEGG pathway of their KEGG reaction, so a group may be only a fragment of its pathway. Arrows are two-way because the pipeline did not curate directions.

- 2-iminoacetate <-> glycine in the intracellular. glycine oxidase (EC 1.4.3.19), encoded by Strvi_7190.
- L-cysteine zwitterion + [Enzyme]-cysteine <-> L-alanine zwitterion + [Enzyme]-S-sulfanylcysteine in the intracellular. L-cysteine:[ThiI] sulfurtransferase (EC 2.8.1.7), encoded by Strvi_1833 or Strvi_7011 or Strvi_7237.
- 2-Methyl-4-amino-5-hydroxymethylpyrimidine diphosphate + ADP <-> ATP + 4-amino-2-methyl-5-phosphonatomethylpyrimidine(2-) in the intracellular. ATP:4-amino-2-methyl-5-phosphomethylpyrimidine phosphotransferase (EC 2.7.4.7), encoded by Strvi_1915 or MetaCyc_GHK6_1697_MONOMER.
- H(+) + ADP + 4-amino-2-methyl-5-phosphonatomethylpyrimidine(2-) <-> ATP + 4-amino-5-hydroxymethyl-2-methylpyrimidine in the intracellular. ATP:4-amino-5-hydroxymethyl-2-methylpyrimidine 5-phosphotransferase (EC 2.7.1.49), encoded by Strvi_1915 or MetaCyc_GHK6_1697_MONOMER.
- 4-amino-5-hydroxymethyl-2-methylpyrimidine <-> 5-amino-1-(5-phosphonato-D-ribosyl)imidazol-3-ium in the intracellular. R03472, encoded by Strvi_9182.
- H(+) + 2-Methyl-4-amino-5-hydroxymethylpyrimidine diphosphate + 4-methyl-5-(2-phosphonatooxyethyl)thiazole(2-) <-> diphosphate(3-) + thiamine(1+) monophosphate(2-) in the intracellular. 2-methyl-4-amino-5-hydroxymethylpyrimidine-diphosphate:4-methyl-5-(2-phosphoethyl)-thiazole 2-methyl-4-aminopyridine-5-methenyltransferase (EC 2.5.1.3), encoded by Strvi_7187 or MetaCyc_GHK6_6989_MONOMER.
- ATP + thiamine(1+) monophosphate(2-) <-> ADP + Thiamine diphosphate in the intracellular. ATP:thiamin-phosphate phosphotransferase (EC 2.7.4.16), encoded by Strvi_1914 or MetaCyc_GHK6_1696_MONOMER.
- H2O + Thiamine diphosphate <-> H(+) + thiamine(1+) monophosphate(2-) + phosphate in the intracellular. Thiamin diphosphate phosphohydrolase (EC 3.6.1.15), encoded by Strvi_1914.
- H(+) + pyruvate + D-glyceraldehyde 3-phosphate <-> CO(2) + 1-deoxy-D-xylulose 5-phosphate(2-) in the intracellular. 1-Deoxy-D-xylulose-5-phosphate pyruvate-lyase (carboxylating) (EC 2.2.1.7), encoded by Strvi_2291 or Strvi_2871 or MetaCyc_GHK6_2077_MONOMER or MetaCyc_GHK6_2658_MONOMER or MetaCyc_GHK6_4449_MONOMER.
- H(+) + ADP + 4-methyl-5-(2-phosphonatooxyethyl)thiazole(2-) <-> ATP + 5-(2-hydroxyethyl)-4-methylthiazole in the intracellular. ATP:4-methyl-5-(2-hydroxyethyl)-thiazole 2-phosphotransferase (EC 2.7.1.50), encoded by MetaCyc_GHK6_6989_MONOMER.
- 2-(2-carboxy-4-methylthiazol-5-yl)ethyl phosphate <-> (R,Z)- 2-(2-carboxy-4-methylthiazol-5(2H)-ylidene)ethyl phosphate in the intracellular. 2-(2-carboxy-4-methylthiazol-5-yl)ethyl phosphate isomerase (EC 5.3.99.10), no gene assigned.

Subsystem: Thiamine metabolism